Cardiolipin Biosynthesis CL(18:0/20:2(11Z,14Z)/20:2(11Z,14Z)/18:2(9Z,12Z)) (SMP0650991)

Organism: Rattus norvegicus
Category: Metabolite Pathway / Metabolic
Propagated by homology from SMP0213084

Summary
Cardiolipin (CL) is an important component of the inner mitochondrial membrane where it constitutes about 20% of the total lipid composition. It is essential for the optimal function of numerous enzymes that are involved in mitochondrial energy metabolism (Wikipedia). Cardiolipin biosynthesis occurs mainly in the mitochondria, but there also exists an alternative synthesis route for CDP-diacylglycerol that takes place in the endoplasmic reticulum. This second route may supplement this pathway. All membrane-localized enzymes are coloured dark green in the image. First, dihydroxyacetone phosphate (or glycerone phosphate) from glycolysis is used by the cytosolic enzyme glycerol-3-phosphate dehydrogenase [NAD(+)] to synthesize sn-glycerol 3-phosphate. Second, the mitochondrial outer membrane enzyme glycerol-3-phosphate acyltransferase esterifies an acyl-group to the sn-1 position of sn-glycerol 3-phosphate to form 1-acyl-sn-glycerol 3-phosphate (lysophosphatidic acid or LPA). Third, the enzyme 1-acyl-sn-glycerol-3-phosphate acyltransferase converts LPA into phosphatidic acid (PA or 1,2-diacyl-sn-glycerol 3-phosphate) by esterifying an acyl-group to the sn-2 position of the glycerol backbone. PA is then transferred to the inner mitochondrial membrane to continue cardiolipin synthesis. Fourth, magnesium-dependent phosphatidate cytidylyltransferase catalyzes the conversion of PA into CDP-diacylglycerol. Fifth, CDP-diacylglycerol--glycerol-3-phosphate 3-phosphatidyltransferase synthesizes phosphatidylglycerophosphate (PGP). Sixth, phosphatidylglycerophosphatase and protein-tyrosine phosphatase dephosphorylates PGP to form phosphatidylglycerol (PG). Last, cardiolipin synthase catalyzes the synthesis of cardiolipin by transferring a phosphatidyl group from a second CDP-diacylglycerol to PG. It requires a divalent metal cation cofactor.

References
PMID 15057822, PMID 22673903, PMID 15489334, PMID 15632090